adenine and adenosine salvage V in an organism or community that the file does not name
Subsystem of LF82 (PaulineGHG/aucomana), a genome-scale metabolic model of an organism or community that the file does not name. It holds 3 reactions and 3 genes.

1. adenosine deaminase (ADENODEAMIN-RXN)
   adenosine + H+ + H2O → inosine + ammonium  (cytosol)
   Genes: LF82_0033

2. Inosine-guanosine kinase (INOSINEKIN-RXN)
   inosine + ATP → H+ + IMP + ADP  (cytosol)
   Genes: LF82_0936

3. Purine nucleoside phosphorylase deoD-type (ADENPHOSPHOR-RXN)
   adenosine + phosphate ⇌ adenine + α-D-ribose-1-phosphate  (cytosol)
   Genes: LF82_0467